Alternate Carbon Metabolism in an organism or community that the file does not name
Subsystem of P3_B3 (Mvgnu/glyclact), a genome-scale metabolic model of an organism or community that the file does not name. It holds 190 reactions and 188 genes.
The model file names no subsystems; reactions are grouped by the subsystem or pathway that their identifiers have in BiGG, VMH, KEGG or MetaCyc, so a group may be only a fragment of its pathway.

1. 1,3-propanediol dehydrogenase
   3-Hydroxypropanal + H+ + NADPH ⇌ 1,3-Propanediol + NADP+  (cytosol)
   Genes: KONNABIK_01784

2. 2-dehydro-D-gluconate reductase (NADH)
   2-Dehydro-D-gluconate + H+ + NADH → D-Gluconate + NAD+  (cytosol)
   Genes: KONNABIK_04302

3. 5-keto-D-gluconate 5-reductase
   D-Gluconate + NAD+ ⇌ 5-Dehydro-D-gluconate + H+ + NADH  (cytosol)
   Genes: KONNABIK_02481

4. 5-dehydro-D-gluconate reductase, EC 1.1.1.69
   5-Dehydro-D-gluconate + H+ + NADPH → D-Gluconate + NADP+  (cytosol)
   Genes: KONNABIK_00540

5. Gluconokinase, EC 2.7.1.12
   ATP + D-Gluconate → 6-Phospho-D-gluconate + ADP + H+  (cytosol)
   Genes: KONNABIK_02921

6. Phosphogluconate phosphatase
   6-Phospho-D-gluconate + H2O → D-Gluconate + Phosphate  (cytosol)
   Genes: KONNABIK_02631 or KONNABIK_03874

7. L-idonate 5-dehydrogenase, EC 1.1.1.264, 1.1.1.366
   5-Dehydro-D-gluconate + H+ + NADH ⇌ L-Idonate + NAD+  (cytosol)

8. 2-dehydro-D-gluconate reductase (NADPH), EC 1.1.1.215
   2-Dehydro-D-gluconate + H+ + NADPH → D-Gluconate + NADP+  (cytosol)
   Genes: KONNABIK_04302

9. 3-hydroxycinnamate hydroxylase, EC 1.14.13.127
   3-hydroxycinnamic acid + H+ + NADH + O2 → 2,3-dihydroxicinnamic acid + H2O + NAD+  (cytosol)

10. 2,3-dihydroxycinnamate 1,2-dioxygenase, EC 1.13.11.16
   2,3-dihydroxicinnamic acid + O2 → H+ + 2-hydroxy-6-ketononatrienedioate  (cytosol)

11. 2-hydroxy-6-ketononotrienedioate hydrolase, EC 3.7.1.14
   H2O + 2-hydroxy-6-ketononatrienedioate → Fumarate + H+ + 2-Oxopent-4-enoate  (cytosol)

12. 2-oxopent-4-enoate hydratase, EC 4.2.1.80
   H2O + 2-Oxopent-4-enoate → 4-Hydroxy-2-oxopentanoate  (cytosol)

13. 4-hydroxy-2-oxopentanoate aldolase, EC 4.1.2.n4, 4.1.3.39
   4-Hydroxy-2-oxopentanoate → Acetaldehyde + Pyruvate  (cytosol)

14. Aldehyde dehydrogenase (acetaldehyde, NAD), EC 1.2.1.3, 1.2.1.5
   Acetaldehyde + H2O + NAD+ → Acetate + 2 H+ + NADH  (cytosol)
   Genes: KONNABIK_01181

15. Aldehyde dehydrogenase (acetaldehyde, NADP), EC 1.2.1.-, 1.2.1.4, 1.2.1.5
   Acetaldehyde + H2O + NADP+ → Acetate + 2 H+ + NADPH  (cytosol)
   Genes: KONNABIK_01527 or KONNABIK_01778 or KONNABIK_01784 or KONNABIK_01984 or KONNABIK_02784

16. 2-dehydro-3-deoxy-D-arabinonate Aldolase
   2-dehydro-3-deoxy-D-arabinonate ⇌ Glycolaldehyde + Pyruvate  (cytosol)
   Genes: KONNABIK_01221

17. 2-dehydro-3-deoxy-6-phosphogalactonate aldolase, EC 4.1.2.21, 4.1.2.55
   2-Dehydro-3-deoxy-D-galactonate 6-phosphate ⇌ Glyceraldehyde 3-phosphate + Pyruvate  (cytosol)
   Genes: KONNABIK_02647

18. Glyceraldehyde-3-phosphate phosphatase
   Glyceraldehyde 3-phosphate + H2O → D-Glyceraldehyde + Phosphate  (cytosol)
   Genes: KONNABIK_02129

19. Alcohol dehydrogenase (glycerol), EC 1.1.1.21, 1.1.1.72
   D-Glyceraldehyde + H+ + NADH ⇌ Glycerol + NAD+  (cytosol)
   Genes: KONNABIK_00596 or KONNABIK_00786 or KONNABIK_00880 or KONNABIK_04101

20. Glycerol dehydrogenase, EC 1.1.1.6
   Glycerol + NAD+ → Dihydroxyacetone + H+ + NADH  (cytosol)
   Genes: KONNABIK_01437 or KONNABIK_04160

21. Dihydroxyacetone phosphotransferase, EC 2.7.1.121
   Dihydroxyacetone + Phosphoenolpyruvate → Dihydroxyacetone phosphate + Pyruvate  (cytosol)
   Genes: KONNABIK_04158 or (KONNABIK_03330 and KONNABIK_03331) or (KONNABIK_01970 and KONNABIK_03330 and KONNABIK_03331)

22. Alkaline phosphatase, EC 3.1.3.1, 3.1.3.2
   Dihydroxyacetone phosphate + H2O → Dihydroxyacetone + Phosphate  (cytosol)
   Genes: KONNABIK_00038 or KONNABIK_03874

23. Glycerol-3-phosphate dehydrogenase (NADP), EC 1.1.1.94
   Glycerol 3-phosphate + NADP+ ⇌ Dihydroxyacetone phosphate + H+ + NADPH  (cytosol)
   Genes: KONNABIK_02769

24. Rhamnulose-1-phosphate aldolase, EC 4.1.2.19
   L-Rhamnulose 1-phosphate ⇌ Dihydroxyacetone phosphate + L-Lactaldehyde  (cytosol)
   Genes: KONNABIK_04096

25. Tagatose-bisphosphate aldolase, EC 4.1.2.40
   D-Tagatose 1,6-biphosphate ⇌ Dihydroxyacetone phosphate + Glyceraldehyde 3-phosphate  (cytosol)
   Genes: KONNABIK_03376 or (KONNABIK_01893 and KONNABIK_01899)

26. Lactaldehyde dehydrogenase, EC 1.2.1.22
   H2O + L-Lactaldehyde + NAD+ → 2 H+ + L-Lactate + NADH  (cytosol)
   Genes: KONNABIK_00884

27. Glycerol kinase, EC 2.7.1.30
   ATP + Glycerol → ADP + Glycerol 3-phosphate + H+  (cytosol)
   Genes: KONNABIK_04178

28. Glycerol-3-phosphatase, EC 3.1.3.2, 3.1.3.21
   Glycerol 3-phosphate + H2O → Glycerol + Phosphate  (cytosol)
   Genes: KONNABIK_03018 or KONNABIK_03641

29. 3-(3-hydroxy-phenyl)propionate hydroxylase, EC 1.14.13.127
   3-(3-hydroxy-phenyl)propionate + H+ + NADH + O2 → 3-(2,3-Dihydroxyphenyl)propanoate + H2O + NAD+  (cytosol)

30. 2,3-dihydroxypheylpropionate 1,2-dioxygenase, EC 1.13.11.16
   3-(2,3-Dihydroxyphenyl)propanoate + O2 → H+ + 2-Hydroxy-6-oxonona-2,4-diene-1,9-dioate  (cytosol)

31. 2-hydroxy-6-ketonona-2,4-dienedioic acid hydrolase, EC 3.7.1.14
   H2O + 2-Hydroxy-6-oxonona-2,4-diene-1,9-dioate → H+ + 2-Oxopent-4-enoate + Succinate  (cytosol)

32. Alpha-amylase
   1,4-alpha-D-glucan → Maltohexaose  (cytosol)
   Genes: KONNABIK_00349

33. Amylomaltase (maltohexaose), EC 2.4.1.25
   Maltose + Maltohexaose → D-Glucose + Maltoheptaose  (cytosol)
   Genes: KONNABIK_02936

34. Xylose isomerase, EC 5.3.1.5
   D-Glucose ⇌ D-Fructose  (cytosol)
   Genes: KONNABIK_02806

35. Hexokinase (D-fructose:ATP), EC 2.7.1.1, 2.7.1.4
   ATP + D-Fructose → ADP + D-Fructose 6-phosphate + H+  (cytosol)
   Genes: KONNABIK_01648

36. D-fructose 6-phosphate phosphatase
   D-Fructose 6-phosphate + H2O → D-Fructose + Phosphate  (cytosol)
   Genes: KONNABIK_00067 or KONNABIK_02644 or KONNABIK_03018 or KONNABIK_03874 or KONNABIK_04002

37. Mannitol-1-phosphate 5-dehydrogenase, EC 1.1.1.17
   D-Mannitol 1-phosphate + NAD+ ⇌ D-Fructose 6-phosphate + H+ + NADH  (cytosol)
   Genes: KONNABIK_02777

38. Mannose-6-phosphate isomerase, EC 5.3.1.8
   D-Mannose 6-phosphate ⇌ D-Fructose 6-phosphate  (cytosol)
   Genes: KONNABIK_03962

39. Sorbitol-6-phosphate dehydrogenase, EC 1.1.1.140
   NAD+ + D-Sorbitol 6-phosphate ⇌ D-Fructose 6-phosphate + H+ + NADH  (cytosol)
   Genes: KONNABIK_02351

40. Maltodextrin glucosidase (maltoheptaose), EC 3.2.1.20
   H2O + Maltoheptaose → D-Glucose + Maltohexaose  (cytosol)
   Genes: KONNABIK_01641 or KONNABIK_03014

41. Maltodextrin glucosidase (maltohexaose), EC 3.2.1.20
   H2O + Maltohexaose → D-Glucose + Maltopentaose  (cytosol)
   Genes: KONNABIK_01641 or KONNABIK_03014

42. Amylomaltase (maltopentaose), EC 2.4.1.25
   Maltose + Maltopentaose → D-Glucose + Maltohexaose  (cytosol)
   Genes: KONNABIK_02936

43. Maltodextrin phosphorylase (maltohexaose), EC 2.4.1.1
   Maltohexaose + Phosphate ⇌ D-Glucose 1-phosphate + Maltopentaose  (cytosol)
   Genes: KONNABIK_02935

44. Maltodextrin phosphorylase (maltopentaose), EC 2.4.1.1
   Maltopentaose + Phosphate ⇌ D-Glucose 1-phosphate + Maltotetraose  (cytosol)
   Genes: KONNABIK_02935

45. Maltodextrin phosphorylase (maltoheptaose), EC 2.4.1.1
   Maltoheptaose + Phosphate ⇌ D-Glucose 1-phosphate + Maltohexaose  (cytosol)
   Genes: KONNABIK_02935

46. Phosphoglucomutase, EC 5.4.2.2, 5.4.2.5, 5.4.2.8
   D-Glucose 1-phosphate ⇌ D-Glucose 6-phosphate  (cytosol)
   Genes: KONNABIK_00672 or KONNABIK_03628 or KONNABIK_03874

47. Fructoselysine phosphate deglycase
   Fructoselysine Phosphate + H2O ⇌ D-Glucose 6-phosphate + L-Lysine  (cytosol)

48. Alpha,alpha-trehalose-phosphate synthase (UDP-forming), EC 2.4.1.15
   D-Glucose 6-phosphate + UDPglucose → H+ + Alpha,alpha'-Trehalose 6-phosphate + UDP  (cytosol)
   Genes: KONNABIK_00388

49. Trehalose-6-phosphate hydrolase, EC 3.2.1.122, 3.2.1.93
   H2O + Alpha,alpha'-Trehalose 6-phosphate → D-Glucose 6-phosphate + D-Glucose  (cytosol)
   Genes: KONNABIK_01237

50. Trehalose-phosphatase, EC 3.1.3.12
   H2O + Alpha,alpha'-Trehalose 6-phosphate → Phosphate + Trehalose  (cytosol)
   Genes: KONNABIK_00387 or KONNABIK_00671 or KONNABIK_01882

51. Maltose trehalose isomerase, EC 5.4.99.16
   Trehalose ⇌ Maltose  (cytosol)
   Genes: KONNABIK_00664

52. Amylomaltase (maltotriose), EC 2.4.1.25
   Maltose + Maltotriose → D-Glucose + Maltotetraose  (cytosol)
   Genes: KONNABIK_02936

53. Amylomaltase (maltotetraose), EC 2.4.1.25
   Maltose + Maltotetraose → D-Glucose + Maltopentaose  (cytosol)
   Genes: KONNABIK_02936

54. Maltodextrin glucosidase (maltopentaose), EC 3.2.1.20, 3.2.1.74
   H2O + Maltopentaose → D-Glucose + Maltotetraose  (cytosol)
   Genes: KONNABIK_01641 or KONNABIK_03014

55. Maltodextrin glucosidase (maltotetraose)
   H2O + Maltotetraose → D-Glucose + Maltotriose  (cytosol)
   Genes: KONNABIK_01641 or KONNABIK_03014

56. Maltodextrin glucosidase (maltotriose), EC 3.2.1.20
   H2O + Maltotriose → D-Glucose + Maltose  (cytosol)
   Genes: KONNABIK_01641 or KONNABIK_02182 or KONNABIK_03014

57. Alpha,alpha-trehalase, EC 3.2.1.28
   H2O + Trehalose → 2 D-Glucose  (cytosol)
   Genes: KONNABIK_02845

58. TREP
   Phosphate + Trehalose → D-Glucose 1-phosphate + D-Glucose  (cytosol)
   Genes: KONNABIK_00671

59. UDPglucose--hexose-1-phosphate uridylyltransferase, EC 2.7.7.12
   Alpha-D-Galactose 1-phosphate + UDPglucose ⇌ D-Glucose 1-phosphate + UDPgalactose  (cytosol)
   Genes: KONNABIK_03571

60. UDPglucose 4-epimerase, EC 5.1.3.2
   UDPglucose ⇌ UDPgalactose  (cytosol)
   Genes: KONNABIK_00051 or KONNABIK_03570

61. Alpha-amylase (periplasm)
   1,4-alpha-D-glucan → Maltohexaose  (periplasm)
   Genes: KONNABIK_02800

62. Arbutin 6-phosphate glucohydrolase, EC 3.2.1.86
   Arbutin 6-phosphate + H2O → D-Glucose 6-phosphate + Hydroquinone  (cytosol)
   Genes: KONNABIK_00170 or KONNABIK_01615 or KONNABIK_02363 or KONNABIK_02511 or KONNABIK_03287

63. N-acetylmuramate 6-phosphate hydrolase, EC 4.2.1.126
   N-acetylmuramate 6-phosphate + H2O → N-Acetyl-D-glucosamine 6-phosphate + D-Lactate  (cytosol)
   Genes: KONNABIK_03229

64. N-acetylglucosamine-6-phosphate deacetylase, EC 3.5.1.25
   N-Acetyl-D-glucosamine 6-phosphate + H2O → Acetate + D-Glucosamine 6-phosphate  (cytosol)
   Genes: KONNABIK_03639

65. Glucosamine-6-phosphate deaminase, EC 3.5.99.6
   D-Glucosamine 6-phosphate + H2O → D-Fructose 6-phosphate + Ammonium  (cytosol)
   Genes: KONNABIK_01616 or KONNABIK_03638

66. N-acetylmannosamine 6-phosphate epimerase, EC 5.1.3.9
   N-Acetyl-D-mannosamine 6-phosphate ⇌ N-Acetyl-D-glucosamine 6-phosphate  (cytosol)
   Genes: KONNABIK_02406

67. N-Acetylneuraminate lyase, EC 4.1.3.3
   N-Acetylneuraminate → N-Acetyl-D-mannosamine + Pyruvate  (cytosol)
   Genes: KONNABIK_01993

68. N-acetyl-D-mannosamine kinase, EC 2.7.1.60
   N-Acetyl-D-mannosamine + ATP → N-Acetyl-D-mannosamine 6-phosphate + ADP + H+  (cytosol)
   Genes: KONNABIK_01991

69. Alcohol dehydrogenase (butanol), EC 1.1.1.-
   Butanol + NAD+ ⇌ Butanal + H+ + NADH  (cytosol)
   Genes: KONNABIK_04101

70. Aldehyde dehydrogenase (butanal, NAD)
   Butanal + H2O + NAD+ → Butyrate (n-C4:0) + 2 H+ + NADH  (cytosol)

71. Acetyl-CoA:butyrate-CoA transferase, EC 2.8.3.8
   Acetyl-CoA + Butyrate (n-C4:0) → Acetate + Butanoyl-CoA  (cytosol)
   Genes: KONNABIK_00527

72. Aldehyde dehydrogenase (phenylacetaldehyde, NAD), EC 1.2.1.39, 1.2.1.5
   H2O + NAD+ + Phenylacetaldehyde ⇌ 2 H+ + NADH + Phenylacetic acid  (cytosol)
   Genes: KONNABIK_00910

73. Phenylacetate-CoA ligase, EC 6.2.1.30
   ATP + CoA + Phenylacetic acid → AMP + Phenylacetyl-CoA + Diphosphate  (cytosol)
   Genes: KONNABIK_00897

74. Ring 1,2-phenylacetyl-CoA epoxidase (NADPH)
   H+ + NADPH + O2 + Phenylacetyl-CoA → H2O + NADP+ + Ring 1,2-epoxyphenylacetyl-CoA  (cytosol)
   Genes: KONNABIK_00903 and KONNABIK_00904 and KONNABIK_00905 and KONNABIK_00906 and KONNABIK_00907

75. Ring 1,2-epoxyphenylacetyl-CoA isomerase (oxepin-CoA forming)
   Ring 1,2-epoxyphenylacetyl-CoA ⇌ 2-oxepin-2(3H)-ylideneacetyl-CoA  (cytosol)
   Genes: KONNABIK_00901

76. Oxepin-CoA hydrolase/ 3-oxo-5,6-dehydrosuberyl-CoA semialdehyde dehydrogenase (NADP+)
   2-oxepin-2(3H)-ylideneacetyl-CoA + 2 H2O + NADP+ → 3-oxo-5,6-dehydrosuberyl-CoA + 2 H+ + NADPH  (cytosol)
   Genes: KONNABIK_00908

77. 3-oxo-5,6-dehydrosuberyl-CoA thiolase, EC 2.3.1.223
   3-oxo-5,6-dehydrosuberyl-CoA + CoA → 2,3-dehydroadipyl-CoA + Acetyl-CoA  (cytosol)
   Genes: KONNABIK_00898 and KONNABIK_00901

78. 2,3-dehydroadipyl-CoA hydratase, EC 4.2.1.17
   2,3-dehydroadipyl-CoA + H2O ⇌ (3S)-3-Hydroxyadipyl-CoA  (cytosol)
   Genes: KONNABIK_00022 or KONNABIK_00649 or KONNABIK_00902 or KONNABIK_03980

79. 3-hydroxyadipyl-CoA dehydrogenase (NAD+), EC 1.1.1.157, 1.1.1.35
   (3S)-3-Hydroxyadipyl-CoA + NAD+ ⇌ H+ + NADH + 3-Oxoadipyl-CoA  (cytosol)
   Genes: KONNABIK_00900

80. Acetyl-CoA:hexanoate-CoA transferase, EC 2.8.3.8
   Acetyl-CoA + Hexanoate (n-C6:0) → Acetate + Hexanoyl-CoA (n-C6:0CoA)  (cytosol)
   Genes: KONNABIK_00527

81. Phenylacetyl-CoA thioesterase
   H2O + Phenylacetyl-CoA → CoA + H+ + Phenylacetic acid  (cytosol)
   Genes: KONNABIK_00899

82. Aldehyde dehydrogenase (propanal, NADP)
   H2O + NADP+ + Propanal → 2 H+ + NADPH + Propionate (n-C3:0)  (cytosol)
   Genes: KONNABIK_01784 or KONNABIK_01984 or KONNABIK_02784

83. Acetate-CoA ligase (ADP-forming), EC 6.2.1.13
   ATP + CoA + Propionate (n-C3:0) → ADP + Phosphate + Propanoyl-CoA  (cytosol)
   Genes: KONNABIK_03386

84. Propanoyl-CoA:NADP+ 2-oxidoreductase, EC 1.3.1.-, 1.3.1.84
   NADP+ + Propanoyl-CoA ⇌ H+ + NADPH + Propenoyl-CoA  (cytosol)
   Genes: KONNABIK_02022

85. Phosphate acetyltransferase, EC 2.3.1.222, 2.3.1.8
   Phosphate + Propanoyl-CoA → CoA + Propanoyl phosphate  (cytosol)
   Genes: KONNABIK_00063

86. Propionate kinase, EC 2.7.2.15
   ADP + Propanoyl phosphate ⇌ ATP + Propionate (n-C3:0)  (cytosol)
   Genes: KONNABIK_00064 or KONNABIK_00387 or KONNABIK_01882

87. Allantoate amidohydrolase, EC 3.5.3.9
   Allantoate + 2 H2O + 2 H+ → CO2 + 2 Ammonium + (-)-Ureidoglycolate  (cytosol)
   Genes: KONNABIK_00759 or KONNABIK_00859

88. Altronate hydrolase, EC 4.2.1.7
   D-Altronate → 2-Dehydro-3-deoxy-D-gluconate + H2O  (cytosol)
   Genes: KONNABIK_01863

89. 2-dehydro-3-deoxygluconokinase, EC 2.7.1.178, 2.7.1.45
   2-Dehydro-3-deoxy-D-gluconate + ATP → 2-Dehydro-3-deoxy-D-gluconate 6-phosphate + ADP + H+  (cytosol)
   Genes: KONNABIK_02836 or KONNABIK_04304

90. L-fucose isomerase, EC 5.3.1.3
   D Arabinose ⇌ D-Ribulose  (cytosol)

91. L-arabinose isomerase, EC 5.3.1.4, 5.3.1.5
   L-Arabinose ⇌ L-Ribulose  (cytosol)
   Genes: KONNABIK_01059

92. L-ribulokinase (L-ribulose), EC 2.7.1.16
   ATP + L-Ribulose → ADP + H+ + L-Ribulose 5-phosphate  (cytosol)
   Genes: KONNABIK_01058

93. L-ribulose-phosphate 4-epimerase, EC 5.1.3.4
   L-Ribulose 5-phosphate ⇌ D-Xylulose 5-phosphate  (cytosol)
   Genes: KONNABIK_01060 or KONNABIK_01302 or KONNABIK_02790

94. Arginine deiminase, EC 3.5.3.6
   L-Arginine + H2O → L-Citrulline + Ammonium  (cytosol)
   Genes: KONNABIK_01223

95. L-ascorbate 6-phosphate lactonase, EC 3.1.1.-
   L-ascorbate-6-phosphate + H2O → 3-keto-L-gulonate-6-phosphate + H+  (cytosol)
   Genes: KONNABIK_01308

96. 3-keto-L-gulonate 6-phosphate decarboxylase, EC 4.1.1.85
   3-keto-L-gulonate-6-phosphate + H+ → CO2 + L-Xylulose 5-phosphate  (cytosol)
   Genes: KONNABIK_01304 or KONNABIK_02792

97. L-xylulose 5-phosphate 3-epimerase, EC 5.-.-.-, 5.1.3.22
   L-Xylulose 5-phosphate → L-Ribulose 5-phosphate  (cytosol)
   Genes: KONNABIK_01303 or KONNABIK_02791

98. 6-phospho-beta-glucosidase
   6-Phospho-beta-D-glucosyl-(1,4)-D-glucose + H2O → D-Glucose 6-phosphate + D-Glucose  (cytosol)
   Genes: KONNABIK_00170 or KONNABIK_01615 or KONNABIK_02136 or KONNABIK_02363 or KONNABIK_03009 or KONNABIK_03287

99. 3,5-cyclic-nucleotide phosphodiesterase
   Cyclic diguanosine monophosphate + H2O → 5-Phosphoguanylyl(3->5)guanosine + H+  (cytosol)
   Genes: KONNABIK_00218 or KONNABIK_00650 or KONNABIK_00803 or KONNABIK_01499 or KONNABIK_01569 or KONNABIK_02833 or KONNABIK_02837 or KONNABIK_03238 or KONNABIK_03282 or KONNABIK_03398 or KONNABIK_03745 or KONNABIK_03921

100. Cytidine hydrolase, EC 3.2.2.3, 3.2.2.8
   Cytidine + H2O → Cytosine + D-Ribose  (cytosol)
   Genes: KONNABIK_01378

101. Ribokinase, EC 2.7.1.15
   ATP + D-Ribose → ADP + H+ + Alpha-D-Ribose 5-phosphate  (cytosol)
   Genes: KONNABIK_00204 or KONNABIK_02601

102. Phosphopentomutase, EC 5.4.2.2, 5.4.2.7
   Alpha-D-Ribose 1-phosphate ⇌ Alpha-D-Ribose 5-phosphate  (cytosol)
   Genes: KONNABIK_01129

103. Ribose 5-phosphate phosphatase
   H2O + Alpha-D-Ribose 5-phosphate → Phosphate + D-Ribose  (cytosol)
   Genes: KONNABIK_00067 or KONNABIK_02644 or KONNABIK_03018 or KONNABIK_03641 or KONNABIK_03874

104. Diacetylchitobiose-6-phosphate hydrolase
   Diacetylchitobiose-6-phosphate + H2O → N-Acetyl-D-glucosamine 6-phosphate + N-Acetyl-D-glucosamine  (cytosol)
   Genes: KONNABIK_02136

105. 2,4-dihydroxyhept-2-ene-1,7-dioic acid aldolase, EC 4.1.2.52
   2,4-Dihydroxyhept-2-enedioate → Pyruvate + Succinic semialdehyde  (cytosol)
   Genes: KONNABIK_02055

106. 2,5-diketo-D-gluconate reductase
   2,5-diketo-D-gluconate + H+ + NADPH → 2-Dehydro-L-gulonate + NADP+  (cytosol)
   Genes: KONNABIK_01785 or KONNABIK_04215 or KONNABIK_04266

107. 2-Dehydro-L-gulonate reductase to gluconate (NADH)
   2-Dehydro-L-gulonate + H+ + NADH → D-Gluconate + NAD+  (cytosol)
   Genes: KONNABIK_04302

108. 2-Dehydro-L-gulonate reductase to gluconate (NADPH)
   2-Dehydro-L-gulonate + H+ + NADPH → D-Gluconate + NADP+  (cytosol)
   Genes: KONNABIK_04302

109. 2-dehydro-L-gulonate reductase (NADH)
   2-Dehydro-L-gulonate + H+ + NADH → L-Idonate + NAD+  (cytosol)
   Genes: KONNABIK_04302

110. 2-dehydro-L-gulonate reductase (NADPH)
   2-Dehydro-L-gulonate + H+ + NADPH → L-Idonate + NADP+  (cytosol)
   Genes: KONNABIK_04302

111. 2,5-diketo-D-gluconate reductase (NADH)
   2,5-diketo-D-gluconate + H+ + NADH → 5-Dehydro-D-gluconate + NAD+  (cytosol)
   Genes: KONNABIK_04302

112. 2,5-diketo-D-gluconate reductase (NADPH), EC 1.1.1.215
   2,5-diketo-D-gluconate + H+ + NADPH → 5-Dehydro-D-gluconate + NADP+  (cytosol)
   Genes: KONNABIK_04302

113. Deoxyribokinase, EC 2.7.1.15
   ATP + Deoxyribose → 2-Deoxy-D-ribose 5-phosphate + ADP + H+  (cytosol)
   Genes: KONNABIK_03377

114. Deoxyribose-phosphate aldolase, EC 4.1.2.4
   2-Deoxy-D-ribose 5-phosphate → Acetaldehyde + Glyceraldehyde 3-phosphate  (cytosol)
   Genes: KONNABIK_01131

115. Phosphopentomutase 2 (deoxyribose), EC 5.4.2.7
   2-Deoxy-D-ribose 1-phosphate ⇌ 2-Deoxy-D-ribose 5-phosphate  (cytosol)
   Genes: KONNABIK_01129

116. D(-)-tartrate dehydratase, EC 4.2.1.81
   D-tartrate → H2O + Oxaloacetate  (cytosol)
   Genes: KONNABIK_02404 or KONNABIK_03961

117. D-xylonate dehydratase
   D-Xylonate ⇌ 2-dehydro-3-deoxy-D-arabinonate + H2O  (cytosol)
   Genes: KONNABIK_01220

118. D-fructose 1-phosphate phosphatase
   D-Fructose 1-phosphate + H2O → D-Fructose + Phosphate  (cytosol)
   Genes: KONNABIK_00067 or KONNABIK_02644 or KONNABIK_03018 or KONNABIK_03874

119. Beta-fructofuranosidase, EC 3.2.1.26
   H2O + Sucrose 6-phosphate → D-Fructose + D-Glucose 6-phosphate  (cytosol)

120. Fructose-1-phosphate kinase, EC 2.7.1.56
   ATP + D-Fructose 1-phosphate → ADP + D-Fructose 1,6-bisphosphate + H+  (cytosol)
   Genes: KONNABIK_00147

121. Fructoselysine Kinase
   ATP + Fructoselysine → ADP + Fructoselysine Phosphate + H+  (cytosol)

122. Glycerol-2-phosphate phosphatase, EC 3.1.3.19
   Glycerol 2-phosphate + H2O → Glycerol + Phosphate  (cytosol)
   Genes: KONNABIK_03247

123. Glycerol 2-phosphate phosphatase (periplasmic), EC 3.1.3.19
   Glycerol 2-phosphate + H2O → Glycerol + Phosphate  (periplasm)
   Genes: KONNABIK_01658 or KONNABIK_03459

124. Galactarate dehydratase, EC 4.2.1.42
   D-Galactarate → 5-Dehydro-4-deoxy-D-glucarate + H2O  (cytosol)
   Genes: KONNABIK_00208 or KONNABIK_01891

125. 5-dehydro-4-deoxyglucarate aldolase, EC 4.1.2.20
   5-Dehydro-4-deoxy-D-glucarate → 2-Hydroxy-3-oxopropanoate + Pyruvate  (cytosol)
   Genes: KONNABIK_01889

126. Hydroxypyruvate isomerase, EC 5.3.1.22
   Hydroxypyruvate ⇌ 2-Hydroxy-3-oxopropanoate  (cytosol)
   Genes: KONNABIK_00669

127. Tartronate semialdehyde reductase, EC 1.1.1.60
   2-Hydroxy-3-oxopropanoate + H+ + NADH ⇌ (R)-Glycerate + NAD+  (cytosol)
   Genes: KONNABIK_01888

128. L-galactonate oxidoreductase, EC 1.1.1.
   L-Galactonate + NAD+ → H+ + NADH + D-Tagaturonate  (cytosol)

129. Glucuronate isomerase (D-galacturonate), EC 5.3.1.12
   D-Galacturonate ⇌ D-Tagaturonate  (cytosol)
   Genes: KONNABIK_01864

130. Tagaturonate reductase, EC 1.1.1.58
   D-Altronate + NAD+ ⇌ H+ + NADH + D-Tagaturonate  (cytosol)
   Genes: KONNABIK_00827

131. Galactonate dehydratase, EC 4.2.1.140, 4.2.1.6
   D-Galactonate → 2-Dehydro-3-deoxy-D-galactonate + H2O  (cytosol)
   Genes: KONNABIK_02648

132. 2-dehydro-3-deoxygalactonokinase, EC 2.7.1.178, 2.7.1.58
   2-Dehydro-3-deoxy-D-galactonate + ATP → 2-Dehydro-3-deoxy-D-galactonate 6-phosphate + ADP + H+  (cytosol)
   Genes: KONNABIK_02646

133. Aldose-1-epimerase, EC 5.1.3.3
   Beta D-Galactose → D-Galactose  (periplasm)
   Genes: KONNABIK_03573

134. A-galactosidase (melibiose), EC 3.2.1.22
   H2O + Melibiose → D-Galactose + D-Glucose  (cytosol)
   Genes: KONNABIK_01641 or KONNABIK_03014 or KONNABIK_04104

135. Galactokinase, EC 2.7.1.6
   ATP + D-Galactose ⇌ ADP + Alpha-D-Galactose 1-phosphate + H+  (cytosol)
   Genes: KONNABIK_00251 or KONNABIK_03572

136. Glucarate dehydratase, EC 4.2.1.40
   D-Glucarate → 5-Dehydro-4-deoxy-D-glucarate + H2O  (cytosol)
   Genes: KONNABIK_02417 or KONNABIK_02418

137. Galactitol-1-phosphate dehydrogenase, EC 1.1.1.251
   Galactitol 1-phosphate + NAD+ ⇌ H+ + NADH + D-Tagatose 6-phosphate  (cytosol)
   Genes: KONNABIK_03888

138. Phosphofructokinase, EC 2.7.1.11, 2.7.1.144, 2.7.1.56
   ATP + D-Tagatose 6-phosphate → ADP + H+ + D-Tagatose 1,6-biphosphate  (cytosol)
   Genes: KONNABIK_02125 or KONNABIK_04187

139. L-gulonate reductase, EC 1.1.1.380
   L-gulonate + 2 NAD+ → D-Fructuronate + 2 NADH  (cytosol)

140. Glucuronate isomerase (D-glucuronate), EC 5.3.1.12
   D-Glucuronate ⇌ D-Fructuronate  (cytosol)
   Genes: KONNABIK_01864

141. Mannonate oxidoreductase, EC 1.1.1.57
   D-Mannonate + NAD+ ⇌ D-Fructuronate + H+ + NADH  (cytosol)
   Genes: KONNABIK_00141 or KONNABIK_03886

142. 3-phosphohydroxypyruvate phosphatase
   3-Phosphohydroxypyruvate + H2O → Hydroxypyruvate + Phosphate  (cytosol)
   Genes: KONNABIK_00481

143. Hydroxypyruvate reductase (NADH), EC 1.1.1.26, 1.1.1.29, 1.1.1.81
   H+ + Hydroxypyruvate + NADH → (R)-Glycerate + NAD+  (cytosol)
   Genes: KONNABIK_02301 or KONNABIK_04302

144. Hydroxypyruvate reductase (NADPH), EC 1.1.1.79, 1.1.1.81
   H+ + Hydroxypyruvate + NADPH → (R)-Glycerate + NADP+  (cytosol)
   Genes: KONNABIK_02301 or KONNABIK_04302

145. Ketoinositol reductase
   2-Inosose + H+ + NADPH → Myo-Inositol + NADP+  (cytosol)
   Genes: KONNABIK_01274

146. B-galactosidase, EC 3.2.1.108, 3.2.1.23
   H2O + Lactose → D-Galactose + D-Glucose  (cytosol)
   Genes: KONNABIK_01571

147. B-galactosidase, EC 3.2.1.108, 3.2.1.23
   H2O + Lactose → D-Galactose + D-Glucose  (periplasm)
   Genes: KONNABIK_00179

148. Lyxose isomerase, EC 5.3.1.-
   L-Lyxose → L-Xylulose  (cytosol)
   Genes: KONNABIK_04095

149. L-xylulokinase, EC 2.7.1.53
   ATP + L-Xylulose → ADP + H+ + L-Xylulose 5-phosphate  (cytosol)
   Genes: KONNABIK_01058 or KONNABIK_02793

150. Malate decarboxylating oxidoreductase (decarboxylating), EC 1.1.1.83
   D-Malate + NAD+ → CO2 + NADH + Pyruvate  (cytosol)

151. 2-O-alpha-mannosyl-6-phosphate-D-glycerate hydrolase, EC 3.2.1.170
   H2O + 2(alpha-D-Mannosyl-6-phosphate)-D-glycerate → (R)-Glycerate + D-Mannose 6-phosphate  (cytosol)
   Genes: KONNABIK_03598

152. Mannose 6-phosphate phosphatase
   H2O + D-Mannose 6-phosphate → D-Mannose + Phosphate  (cytosol)
   Genes: KONNABIK_02129 or KONNABIK_02644 or KONNABIK_03018 or KONNABIK_04002

153. Hexokinase (D-mannose:ATP), EC 2.7.1.1, 2.7.1.7
   ATP + D-Mannose → ADP + H+ + D-Mannose 6-phosphate  (cytosol)

154. Phosphomannomutase, EC 5.4.2.8
   D-Mannose 1-phosphate ⇌ D-Mannose 6-phosphate  (cytosol)
   Genes: KONNABIK_00248

155. 3-Methylbutanoyl-CoA:(acceptor) 2,3-oxidoreductase, EC 1.3.8.4, 1.3.8.7, 1.3.99.10
   FAD + Isovaleryl-CoA ⇌ 3-Methylbut-2-enoyl-CoA + FADH2  (cytosol)

156. 2-methylcitrate dehydratase, EC 4.2.1.79
   2-Methylcitrate → Cis-2-Methylaconitate + H2O  (cytosol)

157. 2-methylisocitrate dehydratase, EC 4.2.1.99
   Cis-2-Methylaconitate + H2O ⇌ Methylisocitrate  (cytosol)
   Genes: KONNABIK_00997

158. 1-O-Methyl-Beta-D-glucuronidase
   H2O + 1-O-methyl-Beta-D-glucuronate → D-Glucuronate + Methanol  (cytosol)

159. Methylmalonyl-CoA mutase, EC 5.4.99.2
   Succinyl-CoA → (R)-Methylmalonyl-CoA  (cytosol)

160. Methylmalonyl-CoA epimerase, EC 5.1.99.1
   (R)-Methylmalonyl-CoA ⇌ (S)-Methylmalonyl-CoA  (cytosol)
   Genes: KONNABIK_02575

161. Methylmalonyl-CoA decarboxylase, EC 4.1.1.41, 4.1.1.9
   H+ + (S)-Methylmalonyl-CoA → CO2 + Propanoyl-CoA  (cytosol)

162. D-mannonate hydrolyase, EC 4.2.1.8
   D-Mannonate → 2-Dehydro-3-deoxy-D-gluconate + H2O  (cytosol)
   Genes: KONNABIK_00142

163. 2-Oxobutanoate formate lyase, EC 2.3.1.54
   2-Oxobutanoate + CoA → Formate + Propanoyl-CoA  (cytosol)
   Genes: KONNABIK_01133 or KONNABIK_03211 or (KONNABIK_01881 and KONNABIK_03095) or (KONNABIK_03095 and KONNABIK_03096) or (KONNABIK_03095 and KONNABIK_03096 and KONNABIK_03211)

164. Phosphoglycolate phosphatase, EC 3.1.3.18
   2-Phosphoglycolate + H2O → Glycolate + Phosphate  (cytosol)
   Genes: KONNABIK_02966

165. Glycolate oxidase
   Glycolate + Menaquinone 8 → Glyoxylate + Menaquinol 8  (cytosol)
   Genes: KONNABIK_02093

166. Phenylpropanoate Dioxygenase, EC 1.14.12.19
   H+ + NADH + O2 + Phenylpropanoate → Cis-3-(3-carboxyethyl)-3,5-cyclohexadiene-1,2-diol + NAD+  (cytosol)

167. 2,3-dihydroxyphenylpropionate dehydrogenase, EC 1.3.1.87
   Cis-3-(3-carboxyethyl)-3,5-cyclohexadiene-1,2-diol + NAD+ → 3-(2,3-Dihydroxyphenyl)propanoate + H+ + NADH  (cytosol)

168. Ribose 1-phosphokinase
   ATP + Alpha-D-Ribose 1-phosphate → ADP + H+ + D-Ribose 1,5-bisphosphate  (cytosol)

169. Ribose-1,5-bisphosphokinase, EC 2.7.4.23
   ATP + D-Ribose 1,5-bisphosphate → ADP + 5-Phospho-alpha-D-ribose 1-diphosphate  (cytosol)
   Genes: KONNABIK_03367

170. Ribose 5-phosphate phosphatase
   H2O + Alpha-D-Ribose 5-phosphate → Phosphate + D-Ribose  (periplasm)
   Genes: KONNABIK_01658 or KONNABIK_03459

171. L-rhamnose isomerase, EC 5.3.1.14
   L-Rhamnose ⇌ L-Rhamnulose  (cytosol)
   Genes: KONNABIK_04095

172. Rhamnulokinase, EC 2.7.1.5
   ATP + L-Rhamnulose → ADP + H+ + L-Rhamnulose 1-phosphate  (cytosol)
   Genes: KONNABIK_04094

173. Ribulose-5-Phosphate Phosphatase
   H2O + D-Ribulose 5-phosphate → Phosphate + D-Ribulose  (cytosol)
   Genes: KONNABIK_00067

174. Sucrose hydrolyzing enzyme, EC 2.4.1.10, 2.4.1.4, 2.4.1.9, 3.2.1.10, 3.2.1.20, 3.2.1.26, 3.2.1.48
   H2O + Sucrose → D-Fructose + D-Glucose  (cytosol)

175. D Tagatose 1 phosphate kinase
   ATP + D-Tagatose-1-phosphate → ADP + 3 H+ + D-Tagatose 1,6-biphosphate  (cytosol)
   Genes: KONNABIK_02125

176. Taurine dioxygenase, EC 1.14.11.17
   2-Oxoglutarate + O2 + Taurine → Aminoacetaldehyde + CO2 + H+ + Sulfite + Succinate  (cytosol)
   Genes: KONNABIK_01673

177. Alpha,alpha-trehalase (periplasm), EC 3.2.1.28
   H2O + Trehalose → 2 D-Glucose  (periplasm)
   Genes: KONNABIK_00509

178. UDP-N-acetyl-D-galactosamine pyrophosphohydrolase (periplasm), EC 3.6.1.45
   H2O + UDP-N-acetyl-D-galactosamine → N-Acetyl-D-galactosamine 1-phosphate + 2 H+ + UMP  (periplasm)
   Genes: KONNABIK_01539

179. N-acetyl-D-galactosamine 1-phosphatase (periplasm), EC 3.1.3.10
   N-Acetyl-D-galactosamine 1-phosphate + H2O → N-Acetyl-D-galactosamine + Phosphate  (periplasm)

180. UDP-N-acetyl-D-glucosamine pyrophosphohydrolase (periplasm), EC 3.6.1.45
   H2O + UDP-N-acetyl-D-glucosamine → N-Acetyl-D-glucosamine 1-phosphate + 2 H+ + UMP  (periplasm)
   Genes: KONNABIK_01539

181. N-acetyl-D-glucosamine 1-phosphatase (periplasm), EC 3.1.3.10
   N-Acetyl-D-glucosamine 1-phosphate + H2O → N-Acetyl-D-glucosamine + Phosphate  (periplasm)

182. UDPgalactose pyrophosphohydrolase, EC 3.6.1.45
   H2O + UDPgalactose → Alpha-D-Galactose 1-phosphate + 2 H+ + UMP  (periplasm)
   Genes: KONNABIK_01539

183. D-galactose 1-phosphatase, EC 3.1.3.94
   Alpha-D-Galactose 1-phosphate + H2O → D-Galactose + Phosphate  (periplasm)
   Genes: KONNABIK_02328

184. UDPglucose pyrophosphohydrolase, EC 3.6.1.45, 3.6.1.8, 3.6.1.9
   H2O + UDPglucose → D-Glucose 1-phosphate + 2 H+ + UMP  (periplasm)
   Genes: KONNABIK_01539

185. UDP-D-glucuronate pyrophosphohydrolase (periplasm)
   H2O + UDP-D-glucuronate → D-Glucuronate 1-phosphate + 2 H+ + UMP  (periplasm)
   Genes: KONNABIK_01539

186. Glucuronate 1-phosphate phosphatase (periplasm)
   D-Glucuronate 1-phosphate + H2O → D-Glucuronate + Phosphate  (periplasm)

187. Uridine hydrolase, EC 3.2.2.3
   H2O + Uridine → D-Ribose + Uracil  (cytosol)
   Genes: KONNABIK_01378

188. Acyl-CoA dehydrogenase (pentanoyl-CoA)
   FAD + Pentanoyl-CoA ⇌ FADH2 + Pent-2-enoyl-CoA  (cytosol)

189. Xylose isomerase, EC 5.3.1.5
   D-Xylose ⇌ D-Xylulose  (cytosol)
   Genes: KONNABIK_02806

190. Xylulokinase, EC 2.7.1.17
   ATP + D-Xylulose → ADP + H+ + D-Xylulose 5-phosphate  (cytosol)
   Genes: KONNABIK_01058 or KONNABIK_02807

Genes: KONNABIK_01784, KONNABIK_01221, KONNABIK_04302, KONNABIK_00540, KONNABIK_02481, KONNABIK_00349, KONNABIK_02800, KONNABIK_00170, KONNABIK_01615, KONNABIK_02363, KONNABIK_02511, KONNABIK_03287, KONNABIK_03386, KONNABIK_03229, KONNABIK_01993, KONNABIK_03639, KONNABIK_00596, KONNABIK_00786, KONNABIK_00880, KONNABIK_04101, KONNABIK_00910, KONNABIK_01181, KONNABIK_01527, KONNABIK_01778, KONNABIK_01984, KONNABIK_02784, KONNABIK_00038, KONNABIK_03874, KONNABIK_00759, KONNABIK_00859, KONNABIK_01863, KONNABIK_02936, KONNABIK_02406, KONNABIK_01991, KONNABIK_01059, KONNABIK_01223, KONNABIK_01308, KONNABIK_02136, KONNABIK_03009, KONNABIK_00527, KONNABIK_00218, KONNABIK_00650, KONNABIK_00803, KONNABIK_01499, KONNABIK_01569, KONNABIK_02833, KONNABIK_02837, KONNABIK_03238, KONNABIK_03282, KONNABIK_03398, KONNABIK_03745, KONNABIK_03921, KONNABIK_01378, KONNABIK_02646, KONNABIK_02836, KONNABIK_04304, KONNABIK_02647, KONNABIK_00022, KONNABIK_00649, KONNABIK_00902, KONNABIK_03980, KONNABIK_04158, KONNABIK_03330, KONNABIK_03331, KONNABIK_01970, KONNABIK_02055, KONNABIK_01785, KONNABIK_04215, KONNABIK_04266, KONNABIK_03377, KONNABIK_01131, KONNABIK_02404, KONNABIK_03961, KONNABIK_01220, KONNABIK_00067, KONNABIK_02644, KONNABIK_03018, KONNABIK_04002, KONNABIK_00147, KONNABIK_03247, KONNABIK_01658, KONNABIK_03459, KONNABIK_02769, KONNABIK_03641, KONNABIK_01616, KONNABIK_03638, KONNABIK_02328, KONNABIK_00208, KONNABIK_01891, KONNABIK_02648, KONNABIK_00251, KONNABIK_03572, KONNABIK_03573, KONNABIK_01641, KONNABIK_03014, KONNABIK_04104, KONNABIK_02129, KONNABIK_01889, KONNABIK_02417, KONNABIK_02418, KONNABIK_03888, KONNABIK_01437, KONNABIK_04160, KONNABIK_02093, KONNABIK_04178, KONNABIK_02921, KONNABIK_02631, KONNABIK_01864, KONNABIK_00900, KONNABIK_01648, KONNABIK_00669, KONNABIK_00481, KONNABIK_02301, KONNABIK_01274, KONNABIK_01304, KONNABIK_02792, KONNABIK_01571, KONNABIK_00179, KONNABIK_00884, KONNABIK_04095, KONNABIK_02777, KONNABIK_03962, KONNABIK_00141, KONNABIK_03886, KONNABIK_03598, KONNABIK_00997, KONNABIK_02182, KONNABIK_02935, KONNABIK_02575, KONNABIK_00142, KONNABIK_00664, KONNABIK_01133, KONNABIK_03211, KONNABIK_01881, KONNABIK_03095, KONNABIK_03096, KONNABIK_00908, KONNABIK_00898, KONNABIK_00901, KONNABIK_00903, KONNABIK_00904, KONNABIK_00905, KONNABIK_00906, KONNABIK_00907, KONNABIK_00897, KONNABIK_00899, KONNABIK_02022, KONNABIK_02125, KONNABIK_04187, KONNABIK_02966, KONNABIK_00672, KONNABIK_03628, KONNABIK_00248, KONNABIK_00064, KONNABIK_00387, KONNABIK_01882, KONNABIK_01129, KONNABIK_00063, KONNABIK_03367, KONNABIK_00204, KONNABIK_02601, KONNABIK_01058, KONNABIK_01060, KONNABIK_01302, KONNABIK_02790, KONNABIK_04094, KONNABIK_04096, KONNABIK_02351, KONNABIK_00827, KONNABIK_01673, KONNABIK_03376, KONNABIK_01893, KONNABIK_01899, KONNABIK_01237, KONNABIK_00671, KONNABIK_00388, KONNABIK_02845, KONNABIK_00509, KONNABIK_01888, KONNABIK_01539, KONNABIK_00051, KONNABIK_03570, KONNABIK_03571, KONNABIK_01303, KONNABIK_02791, KONNABIK_02806, KONNABIK_02807, KONNABIK_02793